Iron uptake and metabolism in an organism or community that the file does not name
Subsystem of SRR9275104.asm1 (Gibbons-Lab/2021_microbiome_course_data), a genome-scale metabolic model of an organism or community that the file does not name. It holds 6 reactions and 3 genes.
The model file names no subsystems; reactions are grouped by the subsystem or pathway that their identifiers have in BiGG, VMH, KEGG or MetaCyc, so a group may be only a fragment of its pathway.

- ATP [cytosol] + Fe(III)dicitrate [periplasm] + H2O [cytosol] -> ADP [cytosol] + Fe(III)dicitrate [cytosol] + H+ [cytosol] + Phosphate [cytosol]. Iron transport from ferric dicitrate via ABC system  periplasm, encoded by k141_23_31 or k141_54_179.
- 2 Citrate + Iron (Fe3+) <-> Fe(III)dicitrate in the cytosol. Ferric dicitrate chelation, spontaneous (no gene).
- Ferrypyoverdine P putida KT2440 specific [extracellular space] + H+ [periplasm] -> Ferrypyoverdine P putida KT2440 specific [periplasm] + H+ [cytosol]. Ferrypioverdine  Pputida specific  Ton dependent transport, no gene assigned.
- 2 Ferrypyoverdine P putida KT2440 specific + Reduced pyrroloquinoline-quinone <-> 2 Fe2+ + 2 H+ + Pyrroloquinoline-quinone + 2 Pyoverdine P putida specific in the periplasm. Ferrypyoverdine  dissociation reduction  Pputida specific, no gene assigned.
- ATP [cytosol] + H2O [cytosol] + Pyoverdine P putida specific [periplasm] -> ADP [cytosol] + H+ [cytosol] + Phosphate [cytosol] + Pyoverdine P putida specific [extracellular space]. Pyoverdine export system, encoded by k141_30_123.
- Iron (Fe3+) + Pyoverdine P putida specific <-> Ferrypyoverdine P putida KT2440 specific in the extracellular space. Ferripyoverdine complex formation  P putida KT2440 specific, spontaneous (no gene).